Toluene degradation in Paracoccus yeei
Subsystem of 147645.106 (emmamglass/ProbioticsAndWomensHealth), a genome-scale metabolic model of Paracoccus yeei. It holds 8 reactions and 6 genes.
The model file names no subsystems; reactions are grouped by the subsystem or pathway that their identifiers have in BiGG, VMH, KEGG or MetaCyc, so a group may be only a fragment of its pathway.
Gene identifiers with a prefix, such as pye:A6J80_20325, appear to be sequence matches in KEGG and can belong to other species.

reaction | equation | compartment | EC | gene rule | PMID
rxn03611_c: 4-Methylcatechol:oxygen 1,2-oxidoreductase(decyclizing) | O2 + 4-Methylcatechol -> 3-Methyl-cis,cis-muconate + 2 H+ | cytosol | 1.13.11.1 | pye:A6J80_20325 | -
rxn16091_c: muconate cycloisomerase | H+ + 3-Methyl-cis,cis-muconate <-> 3-Methylmuconolactone | cytosol | 5.5.1.1 | pye:A6J80_20320 or tpro:Ga0080559_TMP1225 | -
rxn16084_c: Dienelactone Hydrolase | 2-Chloro-5-methyl-cis-dienelactone + H2O <-> 2-Chloro-5-methylmaleylacetate + H+ | cytosol | 3.1.1.45 | rta:Rta_03090 or aoi:AORI_4277 | -
rxn16082_c: Dienelactone Hydrolase | 3-Chloro-2-methylmaleylacetate + H+ -> 3-Chloro-2-methyldienelactone + H2O | cytosol | 3.1.1.45 | rta:Rta_03090 or aoi:AORI_4277 | -
rxn03612_c: 4-Methylmuconolactone lyase (decyclizing) | 4-Methylmuconolactone -> H+ + 3-Methyl-cis,cis-muconate | cytosol | 5.5.1.1, 5.5.1.7 | pye:A6J80_20320 or tpro:Ga0080559_TMP1225 | -
rxn19224_c: Benzaldehyde:NAD+ oxidoreductase | Benzaldehyde + H2O + NAD <-> NADH + 2 H+ + Benzoate | cytosol | 1.2.1.28, 1.2.1.29 | pye:A6J80_19605 | -
rxn07482_c: 3-hydroxybenzaldehyde:NAD+ oxidoreductase | 3-Hydroxybenzaldehyde + H2O + NAD <-> 3-Hydroxybenzoate + NADH + 2 H+ | cytosol | 1.2.1.28, 1.2.1.64 | pye:A6J80_19605 | -
rxn00957_c: 4-hydroxybenzaldehyde:NAD+ oxidoreductase | p-Hydroxybenzaldehyde + H2O + NAD <-> NADH + 2 H+ + 4-Hydroxybenzoate | cytosol | 1.2.1.28, 1.2.1.64 | pye:A6J80_19605 | -